One subsystem of Path2Models BMID000000141398, a genome-scale metabolic model of Prevotella denticola (strain F0289): 15 reactions and 19 genes.
The model assigns no subsystems; reactions are grouped by the KEGG pathway of their KEGG reaction, so a group may be only a fragment of its pathway. Arrows are two-way because the pipeline did not curate directions.

1. CDP-diacylglycerol:L-serine 3-phosphatidyltransferase, EC 2.7.8.8
   H(+) + CMP + 3-sn-phosphatidyl-L-serine ⇌ a CDP-diacylglycerol + L-serine  (intracellular)
   Genes: HMPREF9137_2123 or MetaCyc_GHQS_2121_MONOMER

2. CTP:phosphatidate cytidyltransferase, EC 2.7.7.41
   H(+) + diphosphate(3-) + a CDP-diacylglycerol ⇌ H(+) + a 1,2-diacylglycerol-3-phosphate + CTP(3-)  (intracellular)
   Genes: HMPREF9137_1716 or MetaCyc_GHQS_1714_MONOMER

3. acyl-CoA:1-acyl-sn-glycerol-3-phosphate 2-O-acyltransferase, EC 2.3.1.51
   a 1,2-diacylglycerol-3-phosphate + CoA ⇌ 1-acyl-sn-glycerol 3-phosphate + acyl-CoA  (intracellular)
   Genes: HMPREF9137_1552

4. ATP:1,2-diacylglycerol 3-phosphotransferase, EC 2.7.1.107
   H(+) + a 1,2-diacylglycerol-3-phosphate + ADP ⇌ ATP + 1,2-diacyl-sn-glycerol  (intracellular)
   Genes: MetaCyc_GHQS_1476_MONOMER

5. CTP:sn-glycerol-3-phosphate cytidylyltransferase, EC 2.7.7.39
   H(+) + diphosphate(3-) + CDP-glycerol(2-) ⇌ H(+) + CTP(3-) + sn-glycerol 3-phosphate(2-)  (intracellular)
   Genes: MetaCyc_GHQS_2420_MONOMER

6. sn-Glycerol-3-phosphate:NAD+ 2-oxidoreductase, EC 1.1.1.261, 1.1.1.8, 1.1.1.94
   H(+) + NADH(2-) + glycerone phosphate ⇌ sn-glycerol 3-phosphate(2-) + NAD(+)  (intracellular)
   Genes: HMPREF9137_1699 or MetaCyc_GHQS_1697_MONOMER

7. sn-Glycerol-3-phosphate:NADP+ 2-oxidoreductase, EC 1.1.1.261, 1.1.1.94
   H(+) + NADPH + glycerone phosphate ⇌ NADP(+) + sn-glycerol 3-phosphate(2-)  (intracellular)
   Genes: HMPREF9137_1699

8. sn-Glycerol-3-phosphate:(acceptor) 2-oxidoreductase, EC 1.1.5.3, 1.1.99.5
   H(+) + sn-glycerol 3-phosphate(2-) + FAD ⇌ H(+) + FADH2 + glycerone phosphate  (intracellular)
   Genes: HMPREF9137_0394 or HMPREF9137_0395 or HMPREF9137_0396

9. CDP-diacylglycerol:phosphatidylglycerol 3-phosphatidyltransferase, EC 2.7.8.-, 2.7.8.5
   H(+) + CMP + a cardiolipin ⇌ a CDP-diacylglycerol + sn-glycerol 3-phosphate(2-)  (intracellular)
   Genes: HMPREF9137_1768 or MetaCyc_GHQS_1766_MONOMER

10. CDP-diacylglycerol:sn-glycerol-3-phosphate 3-phosphatidyltransferase, EC 2.7.8.5
   H(+) + CMP + 3-(3-sn-phosphatidyl)-sn-glycerol 1-phosphate ⇌ a CDP-diacylglycerol + sn-glycerol 3-phosphate(2-)  (intracellular)

11. R07390, EC 2.7.8.-
   alditol + a cardiolipin ⇌ 2 sn-glycerol 3-phosphate(2-)  (intracellular)
   Genes: HMPREF9137_1768 or MetaCyc_GHQS_1766_MONOMER

12. Phosphatidylglycerophosphate phosphohydrolase, EC 3.1.3.27
   H2O + 3-(3-sn-phosphatidyl)-sn-glycerol 1-phosphate ⇌ sn-glycerol 3-phosphate(2-) + phosphate  (intracellular)

13. L-1-phosphatidylethanolamine:L-serine phosphatidyltransferase, EC 2.7.8.29
   ethanolamine + 3-sn-phosphatidyl-L-serine ⇌ sn-glycero-3-phosphoethanolamine zwitterion + L-serine  (intracellular)
   Genes: HMPREF9137_2124

14. Phsophatidyl-L-serine carboxy-lyase, EC 4.1.1.65
   H(+) + 3-sn-phosphatidyl-L-serine ⇌ CO(2) + sn-glycero-3-phosphoethanolamine zwitterion  (intracellular)
   Genes: HMPREF9137_2124 or MetaCyc_GHQS_2122_MONOMER

15. Phosphatidylcholine 2-acylhydrolase, EC 3.1.1.4
   H(+) + fatty acid anion + 1-acylglycerophosphocholine ⇌ H(+) + a 1,2-diacyl-sn-glycero-3-phosphocholine + H2O  (intracellular)
   Genes: MetaCyc_GHQS_314_MONOMER or MetaCyc_GHQS_1113_MONOMER or MetaCyc_GHQS_1440_MONOMER

Subsystem: Glycerophospholipid metabolism